Brevundimonas-naejangsanensis (paromita98/RECONSTRUCTION-OF-GENOME-SCALE-METABOLIC-MODEL): palmitoleate biosynthesis III (cyanobacteria)
Organism: Brevundimonas naejangsanensis
17 reactions.

1. Acyl-CoA:2-acyl-sn-glycerol-3-phosphate O-acyltransferase (rxn06141_c0), EC 2.3.1.51
   Acyl-CoA + 2-Acyl-sn-glycerol 3-phosphate => H+ + CoA + 1,2-diacyl-sn-glycerol 3-phosphate  (cytosol)
   KEGG R02242; MetaNetX MNXR107401

2. 1-tetradecanoyl-sn-glycerol 3-phosphate O-acyltransferase (n-C12:0) (rxn08083_c0), EC 2.3.1.51
   H+ + Dodecanoyl-ACP + 1-dodecanoyl-sn-glycerol 3-phosphate => ACP + 1,2-didodecanoyl-sn-glycerol 3-phosphate  (cytosol)

3. 1-tetradecanoyl-sn-glycerol 3-phosphate O-acyltransferase (n-C14:0) (rxn08084_c0), EC 2.3.1.51
   H+ + Myristoyl-ACP + 1-tetradecanoyl-sn-glycerol 3-phosphate <=> ACP + 1,2-ditetradecanoyl-sn-glycerol 3-phosphate  (cytosol)
   MetaNetX MNXR120588

4. 1-tetradec-7-enoyl-sn-glycerol 3-phosphate O-acyltransferase (n-C14:1) (rxn08085_c0), EC 2.3.1.51
   Tetradecenoyl-ACP + 1-tetradec-7-enoyl-sn-glycerol 3-phosphate => ACP + 1,2-ditetradec-7-enoyl-sn-glycerol 3-phosphate  (cytosol)

5. 1-hexadecanoyl-sn-glycerol 3-phosphate O-acyltransferase (n-C16:0) (rxn08086_c0), EC 2.3.1.51
   Palmitoyl-ACP + 1-hexadecanoyl-sn-glycerol 3-phosphate => ACP + 1,2-dihexadecanoyl-sn-glycerol 3-phosphate  (cytosol)

6. 1-hexadec-7-enoyl-sn-glycerol 3-phosphate O-acyltransferase (n-C16:1) (rxn08087_c0), EC 2.3.1.51
   Hexadecenoyl-ACP + 1-hexadec-9-enoyl-sn-glycerol 3-phosphate => ACP + 1,2-dihexadec-9-enoyl-sn-glycerol 3-phosphate  (cytosol)

7. 1-octadecanoyl-sn-glycerol 3-phosphate O-acyltransferase (n-C18:0) (rxn08088_c0), EC 2.3.1.51
   H+ + Octadecanoyl-ACP + 1-octadecanoyl-sn-glycerol 3-phosphate => ACP + 1,2-dioctadecanoyl-sn-glycerol 3-phosphate  (cytosol)

8. 1-octadec-7-enoyl-sn-glycerol 3-phosphate O-acyltransferase (n-C18:1) (rxn08089_c0), EC 2.3.1.51
   Octadecenoyl-ACP + 1-octadec-11-enoyl-sn-glycerol 3-phosphate => ACP + 1,2-dioctadec-11-enoyl-sn-glycerol 3-phosphate  (cytosol)

9. palmitoyl-1-acylglycerol-3-phosphate O-acyltransferase (rxn10211_c0), EC 2.3.1.51
   Palmitoyl-CoA + 1-hexadecanoyl-sn-glycerol 3-phosphate => CoA + 1,2-dihexadecanoyl-sn-glycerol 3-phosphate  (cytosol)

10. myristoyl-1-acylglycerol-3-phosphate O-acyltransferase (rxn10212_c0), EC 2.3.1.51
   H+ + Myristoyl-CoA + 1-tetradecanoyl-sn-glycerol 3-phosphate => CoA + 1,2-ditetradecanoyl-sn-glycerol 3-phosphate  (cytosol)
   MetaNetX MNXR120587

11. stearoyl-1-acylglycerol-3-phosphate O-acyltransferase (rxn10213_c0), EC 2.3.1.51
   H+ + strcoa + 1-octadecanoyl-sn-glycerol 3-phosphate => CoA + 1,2-dioctadecanoyl-sn-glycerol 3-phosphate  (cytosol)

12. isoheptadecanoyl-1-acylglycerol-3-phosphate O-acyltransferase (rxn10214_c0), EC 2.3.1.51
   fa11coa + 1-isoheptadecanoyl-sn-glycerol 3-phosphate => H+ + CoA + 1,2-diisoheptadecanoyl-sn-glycerol 3-phosphate  (cytosol)

13. anteisoheptadecanoyl-1-acylglycerol-3-phosphate O-acyltransferase (rxn10215_c0), EC 2.3.1.51
   fa12coa + 1-anteisoheptadecanoyl-sn-glycerol 3-phosphate => H+ + CoA + 1,2-dianteisoheptadecanoyl-sn-glycerol 3-phosphate  (cytosol)

14. isotetradecanoyl-1-acylglycerol-3-phosphate O-acyltransferase (rxn10216_c0), EC 2.3.1.51
   fa1coa + 1-isotetradecanoyl-sn-glycerol 3-phosphate => H+ + CoA + 1,2-diisotetradecanoyl-sn-glycerol 3-phosphate  (cytosol)

15. isopentadecanoyl-1-acylglycerol-3-phosphate O-acyltransferase (rxn10217_c0), EC 2.3.1.51
   fa3coa + 1-isopentadecanoyl-sn-glycerol 3-phosphate => H+ + CoA + 1,2-diisopentadecanoyl-sn-glycerol 3-phosphate  (cytosol)

16. anteisopentadecanoyl-1-acylglycerol-3-phosphate O-acyltransferase (rxn10218_c0), EC 2.3.1.51
   fa4coa + 1-anteisopentadecanoyl-sn-glycerol 3-phosphate => H+ + CoA + 1,2-dianteisopentadecanoyl-sn-glycerol 3-phosphate  (cytosol)

17. isohexadecanoyl-1-acylglycerol-3-phosphate O-acyltransferase (rxn10219_c0), EC 2.3.1.51
   fa6coa + 1-isohexadecanoyl-sn-glycerol 3-phosphate => H+ + CoA + 1,2-diisohexadecanoyl-sn-glycerol 3-phosphate  (cytosol)